ML_bin_13_pep (JianfengLiu1/Biohydrogen_GEMs_iMeta), a genome-scale metabolic model of an organism or community that the file does not name: subsystems with one or two reactions
The model file names no subsystems; reactions are grouped by the subsystem or pathway that their identifiers have in BiGG, VMH, KEGG or MetaCyc, so a group may be only a fragment of its pathway.

1. 1,3-propanediol dehydrogenase
   H+ + L-Lactaldehyde + NADPH <=> 1,3-Propanediol + NADP+  (cytosol)
Subsystem: Alternate Carbon

1. 4-Aminobutyraldehyde:NAD+ oxidoreductase, EC 1.2.1.3
   4-Aminobutanal + H2O + NADP+ <=> 4-Aminobutanoate + 2 H+ + NADPH  (cytosol)
Subsystem: Urea cycle and metabolism of amino groups

1. A4PA
   4-Aminobutanoate + Pyruvate => L-Alanine + Succinic semialdehyde  (cytosol)
2. Serine-pyruvate aminotransferase, EC 2.6.1.51
   Pyruvate + L-Serine => L-Alanine + Hydroxypyruvate  (cytosol)
   Genes: ML_bin_13_GM000608
Subsystem: Alanine, aspartate and glutamate metabolism

1. Acid phosphatase (FMN), EC 3.1.3.102, 3.1.3.2
   FMN C17H19N4O9P + H2O => Phosphate + Riboflavin C17H20N4O6  (cytosol)
Subsystem: Riboflavin metabolism

1. Acetoin dehydrogenase
   R Acetoin + CoA + NAD+ => Acetaldehyde + Acetyl-CoA + H+ + NADH  (cytosol)
   Genes: (ML_bin_13_GM000844 and ML_bin_13_GM001813) or (ML_bin_13_GM000843 and ML_bin_13_GM000950 and ML_bin_13_GM001813 and ML_bin_13_GM001814)
Subsystem: Alternate Carbon, Butanediol Metabolism

1. 4 amino 5 hydroxymethyl 2 methylpyrimidine synthetase
   5-amino-1-(5-phospho-D-ribosyl)imidazole + H2O => 4-Amino-5-hydroxymethyl-2-methylpyrimidine + Glycolaldehyde + 0.5 O2 + Phosphate  (cytosol)
   Genes: ML_bin_13_GM001067
Subsystem: Coenzymes and prosthetic groups

1. Phosphoribosylaminoimidazole carboxylase, EC 4.1.1.21
   5-amino-1-(5-phospho-D-ribosyl)imidazole + CO2 <=> 5-amino-1-(5-phospho-D-ribosyl)imidazole-4-carboxylate + H+  (cytosol)
Subsystem: IMP Biosynthesis

1. D-alanine transaminase, EC 2.6.1.21
   2-Oxoglutarate + D-Alanine <=> D-Glutamate + Pyruvate  (cytosol)
   Genes: ML_bin_13_GM001310
2. VOR2bE
   3-Methyl-2-oxobutanoate + CoA + Oxidized ferredoxin => CO2 + Reduced ferredoxin + H+ + Isobutyryl-CoA  (cytosol)
   Genes: ML_bin_13_GM000695
Subsystem: Stickland Reaction

1. Methylglyoxal synthase, EC 4.2.3.3
   Dihydroxyacetone phosphate => Methylglyoxal + Phosphate  (cytosol)
   Genes: ML_bin_13_GM000417 (can also be spontaneous)
2. Aldose reductase (methylglyoxal), EC 1.1.1.-
   H+ + Methylglyoxal + NADPH => Acetol cytosol + NADP+  (cytosol)
   Genes: ML_bin_13_GM000378 or ML_bin_13_GM000451
Subsystem: Methylglyoxal Metabolism

1. Arabinose reductase, EC 1.1.1.2, 1.1.1.21
   L-Arabinose + H+ + NADPH => L Arabinitol + NADP+  (cytosol)
   Genes: ML_bin_13_GM001242
Subsystem: Pentose and glucuronate interconversions

1. L-aspartate oxidase, EC 1.4.1.21
   L-Aspartate + NAD+ => 2 H+ + Iminoaspartate + NADH  (cytosol)
   Genes: ML_bin_13_GM001759
2. NAPRTase (rev), EC 2.4.2.11
   H+ + Nicotinate + 5-Phospho-alpha-D-ribose 1-diphosphate <=> Nicotinate D-ribonucleotide + Diphosphate  (cytosol)
Subsystem: Nicotinate and nicotinamide metabolism

1. L aspartate semialdehyde dehydrogenase  NADP
   L-Aspartate 4-semialdehyde + H2O + NADP+ => L-Aspartate + 2 H+ + NADPH  (cytosol)
   Genes: ML_bin_13_GM000380
Subsystem: Alternate Carbon and Nitrogen source, Ectoine Metabolism

1. Carnosine transport via ABC system  periplasm
   ATP [cytosol] + L-Carnosine [periplasm] + H2O [cytosol] => ADP [cytosol] + L-Carnosine [cytosol] + H+ [cytosol] + Phosphate [cytosol]
   Genes: ML_bin_13_GM001286
Subsystem: Transport, ABC system

1. Cellobiose phosphorylase, EC 2.4.1.20
   Cellobiose + Phosphate <=> D-Glucose 1-phosphate + D-Glucose  (cytosol)
   Genes: ML_bin_13_GM001642
Subsystem: Cellulose Metabolism

1. Choline dehydrogenase  FAD dependent, EC 1.1.99.1
   Choline + FAD => Betaine aldehyde + FADH2  (cytosol)
Subsystem: Other function

1. Carboxymycobactin Fe loading reaction  spontaneous
   Carboxymycobactin T (R=8 carbon, final carbon is carboxyl group) + Iron (Fe3+) => Iron(III) chelated carboxymycobactin T (R=8 carbon, final carbon is carboxyl group)  (extracellular space)
   Genes: none (spontaneous)
2. Ferripyoverdine complex formation  P putida KT2440 specific
   Iron (Fe3+) + Pyoverdine P putida specific <=> Ferrypyoverdine P putida KT2440 specific  (extracellular space)
   Genes: none (spontaneous)
Subsystem: Iron uptake and metabolism

1. Copper  Cu2  transport out via proton antiport  periplasm
   Copper [cytosol] + H+ [periplasm] + Potassium [periplasm] => Copper [periplasm] + H+ [cytosol] + Potassium [cytosol]
   Genes: ML_bin_13_GM000708
Subsystem: Heavy Metal Tolerance

1. Serine O-acetyltransferase, EC 2.3.1.30
   Acetyl-CoA + L-Serine <=> O-Acetyl-L-serine + CoA  (cytosol)
   Genes: ML_bin_13_GM001391
2. Cysteine synthase, EC 2.5.1.47, 2.5.1.65
   O-Acetyl-L-serine + Hydrogen sulfide => Acetate + L-Cysteine + H+  (cytosol)
   Genes: ML_bin_13_GM001230
Subsystem: Cysteine Metabolism

1. D Amino acid dehydrogenase  D met
   FAD + H2O + D-Methionine => 2-keto-4-methylthiobutyrate + FADH2 + Ammonium  (cytosol)
Subsystem: Alternate Carbon and Nitrogen source, D Amino acids Metabolism

1. Fatty acid  CoA ligase  tetradecanoate
   ATP + CoA + Tetradecanoate (n-C14:0) => AMP + Diphosphate + Tetradecanoyl-CoA (n-C14:0CoA)  (cytosol)
   Genes: ML_bin_13_GM000446 or ML_bin_13_GM001066
2. R hydroxy acyl CoA thioesterase  C40
   (R)-3-Hydroxybutyryl-CoA + H2O => (R)-3-Hydroxybutanoate + CoA + H+  (cytosol)
Subsystem: Fatty Acid Degradation

1. Menaquinone:FAD oxidoreductase
   FADH2 + Menaquinone 8 => FAD + Menaquinol 8  (cytosol)
   Genes: ML_bin_13_GM000494
Subsystem: Energy Metabolism

1. Formaldehyde dismutase
   2 Formaldehyde + H2O => Formate + H+ + Methanol  (cytosol)
Subsystem: Formaldehyde Metabolism

1. Glycine cleavage complex, EC 2.1.2.10
   S Aminomethyldihydrolipoylprotein CH6NS2X + 5,6,7,8-Tetrahydrofolate => Dihydrolipolprotein H2S2X + 5,10-Methylenetetrahydrofolate + Ammonium  (cytosol)
2. MRF
   Reduced ferredoxin + 3 H+ + 5,10-Methylenetetrahydrofolate => 5-Methyltetrahydrofolate + Oxidized ferredoxin  (cytosol)
   Genes: ML_bin_13_GM001982
Subsystem: One carbon pool by folate

1. GCDH
   Glutaryl-CoA mitochondria <=> Crotonoyl-CoA + CO2 + H+  (cytosol)
2. OGDE1
   2 Oxoadipate + Lipoamide + H+ => S-Glutaryldihydrolipoamide + CO2  (cytosol)
Subsystem: Lysine degradation

1. GDOCBIK
   Adenosyl cobinamide + GTP <=> Adenosyl cobinamide phosphate + GDP + H+  (cytosol)
   Genes: ML_bin_13_GM001826
Subsystem: Vitamin B12 and protoheme metabolism

1. Glutaryl CoAdihydrolipoamide S succinyltransferase, EC 2.3.1.61
   S-Glutaryldihydrolipoamide + CoA <=> Dihydrolipoamide + Glutaryl-CoA mitochondria  (cytosol)
Subsystem: Lysine metabolism

1. Glycerate kinase, EC 2.7.1.31
   ATP + (R)-Glycerate => 3-Phospho-D-glycerate + ADP + H+  (cytosol)
Subsystem: Glyoxylate Metabolism

1. Glycerol kinase (reversible)
   ATP + Glycerol => ADP + Glycerol 3-phosphate + H+  (cytosol)
   Genes: ML_bin_13_GM000484
2. NAD diphosphatase, peroxisomal
   H2O + NAD+ <=> AMP + NMN + 2 H+  (cytosol)
   Genes: ML_bin_13_GM001521
Subsystem: Lipid Metabolism

1. Gluconokinase, EC 2.7.1.12
   ATP + D Gluconate <=> 6-Phospho-D-gluconate + ADP + H+  (cytosol)
   Genes: ML_bin_13_GM001586
Subsystem: Carbohydrates and related molecules

1. (3R)-3-Hydroxybutanoyl-CoA hydro-lyase, EC 4.2.1.55
   (R)-3-Hydroxybutyryl-CoA <=> Crotonoyl-CoA + H2O  (cytosol)
2. Serine-glyoxilate aminotransferase, EC 2.6.1.45
   Glyoxylate + L-Serine <=> Glycine + Hydroxypyruvate  (cytosol)
   Genes: ML_bin_13_GM000608
Subsystem: Glyoxylate and dicarboxylate metabolism

1. Isocitrate dehydrogenase (NAD), EC 1.1.1.286, 1.1.1.41
   Isocitrate + NAD+ <=> 2-Oxoglutarate + CO2 + NADH  (cytosol)
   Genes: ML_bin_13_GM001870
Subsystem: Citrate cycle (TCA cycle)

1. Ketol-acid reductoisomerase
   (S)-2-Aceto-2-hydroxybutanoate => (R)-3-Hydroxy-3-methyl-2-oxopentanoate  (cytosol)
   Genes: ML_bin_13_GM001921
2. Ketol-acid reductoisomerase, (R)-2,3-Dihydroxy-3-methylpentanoate forming
   (R)-3-Hydroxy-3-methyl-2-oxopentanoate + H+ + NADPH => (R)-2,3-Dihydroxy-3-methylpentanoate + NADP+  (cytosol)
   Genes: ML_bin_13_GM001921
Subsystem: Amino acid metabolism: Valine, Leucine and Isoleucine biosynthesis

1. B-ketoacyl synthetase (n-C14:0), EC 2.3.1.41
   Acetyl-CoA + 17 H+ + 6 Malonyl CoA + 12 NADPH => 6 CO2 + 7 CoA + 5 H2O + 12 NADP+ + Tetradecanoate (n-C14:0)  (cytosol)
   Genes: (ML_bin_13_GM000987 and ML_bin_13_GM001053 and ML_bin_13_GM001539) or (ML_bin_13_GM000985 and ML_bin_13_GM000987 and ML_bin_13_GM001053 and ML_bin_13_GM001539)
Subsystem: Lipids

1. B-ketoacyl synthetase (palmitate, n-C16:0), EC 2.3.1.41, 2.3.1.85
   Acetyl-CoA + 20 H+ + 7 Malonyl CoA + 14 NADPH => 7 CO2 + 8 CoA + 6 H2O + Hexadecanoate (n-C16:0) + 14 NADP+  (cytosol)
   Genes: ML_bin_13_GM000987 or (ML_bin_13_GM000987 and ML_bin_13_GM001053 and ML_bin_13_GM001539) or (ML_bin_13_GM000985 and ML_bin_13_GM000987 and ML_bin_13_GM001053 and ML_bin_13_GM001539)
Subsystem: Fatty acid elongation

1. METRR
   L-Methionine <=> D-Methionine  (cytosol)
   Genes: ML_bin_13_GM001712
Subsystem: Cysteine and methionine metabolism

1. Methylmalonate-semialdehyde dehydrogenase (propanol), EC 1.2.1.87
   CoA + NAD+ + Propanal => H+ + NADH + Propanoyl-CoA  (cytosol)
   Genes: ML_bin_13_GM001039
Subsystem: 1 2 Propanediol Catabolism

1. NADH dehydrogenase (ubiquinone-8 & 3.5 protons), EC 1.6.5.3
   4.5 H+ [cytosol] + NADH [cytosol] + Ubiquinone-8 [cytosol] => 3.5 H+ [extracellular space] + NAD+ [cytosol] + Ubiquinol-8 [cytosol]
   Genes: ML_bin_13_GM000215 and ML_bin_13_GM001602 and ML_bin_13_GM001603
2. Succinyl-coA reductase (NADPH), EC 1.2.1.76
   H+ + NADPH + Succinyl-CoA <=> CoA + NADP+ + Succinic semialdehyde  (cytosol)
   Genes: ML_bin_13_GM000380
Subsystem: Oxidoreduction of electron transfer metabolites

1. Nalpha-(beta-alanyl)-L-histidine hydrolase IR
   L-Carnosine + H2O => Beta-Alanine + L-Histidine  (cytosol)
   Genes: ML_bin_13_GM001699
Subsystem: beta-Alanine metabolism

1. Ammomnium proton dissociation
   H+ + Ammonia <=> Ammonium  (cytosol)
   Genes: none (spontaneous)
Subsystem: Other

1. Nucleoside-triphosphatase (ATP), EC 3.6.1.15, 3.6.1.3, 3.6.1.5, 3.6.1.8, 3.6.3.1, 3.6.3.10, 3.6.3.11, 3.6.3.12, 3.6.3.14, 3.6.3.15, 3.6.3.16, 3.6.3.17, 3.6.3.18, 3.6.3.19, 3.6.3.2, 3.6.3.20, 3.6.3.21, 3.6.3.22, 3.6.3.23, 3.6.3.24, 3.6.3.25, 3.6.3.26, 3.6.3.27, 3.6.3.28, 3.6.3.29, 3.6.3.3, 3.6.3.30, 3.6.3.31, 3.6.3.32, 3.6.3.33, 3.6.3.34, 3.6.3.35, 3.6.3.36, 3.6.3.37, 3.6.3.38, 3.6.3.39, 3.6.3.4, 3.6.3.40, 3.6.3.41, 3.6.3.42, 3.6.3.43, 3.6.3.44, 3.6.3.46, 3.6.3.47, 3.6.3.48, 3.6.3.49, 3.6.3.5, 3.6.3.50, 3.6.3.51, 3.6.3.52, 3.6.3.53, 3.6.3.54, 3.6.3.6, 3.6.3.7, 3.6.3.8, 3.6.3.9, 3.6.4.1, 3.6.4.10, 3.6.4.11, 3.6.4.12, 3.6.4.13, 3.6.4.2, 3.6.4.3, 3.6.4.4, 3.6.4.5, 3.6.4.6, 3.6.4.7, 3.6.4.8, 3.6.4.9
   ATP + H2O => ADP + H+ + Phosphate  (cytosol)
   Genes: ML_bin_13_GM000610 or ML_bin_13_GM000892
2. ATP maintenance requirement, EC 3.6.1.15, 3.6.1.3, 3.6.1.5
   ATP + H2O => ADP + H+ + Phosphate  (cytosol)
Subsystem: Biomass and maintenance functions

1. 2-oxoisovalerate dehydrogenase (acylating; 4-methyl-2-oxopentaoate), EC 1.2.1.25
   4-Methyl-2-oxopentanoate + CoA + NAD+ <=> CO2 + Isovaleryl-CoA + NADH  (cytosol)
   Genes: ML_bin_13_GM000950 or (ML_bin_13_GM000843 and ML_bin_13_GM000950)
2. 2-oxoisovalerate dehydrogenase (acylating; 3-methyl-2-oxobutanoate), EC 1.2.1.25
   3-Methyl-2-oxobutanoate + CoA + NAD+ => CO2 + Isobutyryl-CoA + NADH  (cytosol)
   Genes: ML_bin_13_GM000950 or (ML_bin_13_GM000843 and ML_bin_13_GM000950)
Subsystem: Valine, leucine and isoleucine degradation

1. R05611
   All-trans-Heptaprenyl diphosphate + Isopentenyl diphosphate => All-trans-Octaprenyl diphosphate + Diphosphate  (cytosol)
Subsystem: Ubiquinone and other terpenoid-quinone biosynthesis

1. P52O
   2-Oxoglutarate + Pyridoxamine 5'-phosphate => D-Glutamate + Pyridoxal 5'-phosphate  (cytosol)
Subsystem: Vitamin B6 metabolism

1. Pyruvate dehydrogenase (lipoamide), EC 1.2.4.1
   H+ + Lipoamide + Pyruvate => S-Acetyldihydrolipoamide + CO2  (cytosol)
Subsystem: Gluconeogenesis

1. Pyruvate dehydrogenase (dihydrolipoamide dehydrogenase) reversible, EC 1.8.1.4
   Dihydrolipoamide + NAD+ => H+ + Lipoamide + NADH  (cytosol)
   Genes: ML_bin_13_GM000950
Subsystem: TCA cycle

1. Inorganic diphosphatase, EC 3.6.1.1
   H2O + Diphosphate => H+ + 2 Phosphate  (cytosol)
   Genes: ML_bin_13_GM001372
Subsystem: Anaplerotic Reactions

1. 4'-Phosphopantothenate:L-cysteine ligase, EC 6.3.2.5
   D-4'-Phosphopantothenate + ATP + L-Cysteine => N-((R)-4-Phosphopantothenoyl)-L-cysteine + AMP + H+ + Diphosphate  (cytosol)
   Genes: ML_bin_13_GM001378
Subsystem: CoA Biosynthesis

1. Phosphoribosylamine---glycine ligase, EC 6.3.4.13
   ATP + Glycine + 5-Phospho-beta-D-ribosylamine <=> ADP + N1-(5-Phospho-D-ribosyl)glycinamide + H+ + Phosphate  (cytosol)
   Genes: ML_bin_13_GM001172
2. Phosphoribosylformylglycinamidine cyclo-ligase, EC 6.3.3.1
   ATP + 2-(Formamido)-N1-(5-phospho-D-ribosyl)acetamidine => ADP + 5-amino-1-(5-phospho-D-ribosyl)imidazole + Phosphate + H+  (cytosol)
   Genes: ML_bin_13_GM001170
Subsystem: Purine metabolism (De novo)

1. SKDH_1
   3-Dehydroshikimate + H+ + NADH => NAD+ + Shikimate  (cytosol)
Subsystem: Phenylalanine, tyrosine and tryptophan biosynthesis

1. Thiamin phosphatase, EC 3.1.3.2
   H2O + Thiamin monophosphate => Phosphate + Thiamin  (cytosol)
   Genes: ML_bin_13_GM000610
Subsystem: Thiamine metabolism

1. Tryptophan transaminase, EC 2.6.1.27
   2-Oxoglutarate + L-Tryptophan <=> L-Glutamate + Indolepyruvate  (cytosol)
   Genes: ML_bin_13_GM000424
Subsystem: Tryptophan metabolism

1. UACCpts
   H2O [cytosol] + Phosphoenolpyruvate [cytosol] + UDP-N-acetyl-3-O-(1-carboxyvinyl)-D-glucosamine [extracellular space] => 3 H+ [cytosol] + Phosphate [cytosol] + Pyruvate [cytosol] + UDP-N-acetyl-3-O-(1-carboxyvinyl)-D-glucosamine [cytosol]
Subsystem: PEP-dependent transporter

1. UDP-N-acetyl-D-glucosamine 2-epimerase (Hydrolysis), EC 3.2.1.183, 5.1.3.14, 5.1.3.7
   H2O + UDP-N-acetyl-D-glucosamine <=> N-Acetyl-D-mannosamine + H+ + UDP  (cytosol)
   Genes: ML_bin_13_GM001834
Subsystem: Aminosugar metabolism

1. Cation Diffusion Facilitator (Cdf) Tcdb:2.A.4.2.3
   Zinc [extracellular space] => Zinc [cytosol]
   Genes: ML_bin_13_GM000757 or ML_bin_13_GM000972
Subsystem: Channel-type facilitator